One subsystem of Evidenced-Zma-Model_SEED_model (cropsinsilico/tissue-specific-FBA-models), a genome-scale metabolic model of Zea mays: 6 reactions and 3 genes.
The model file names no subsystems; reactions are grouped by the subsystem or pathway that their identifiers have in BiGG, VMH, KEGG or MetaCyc, so a group may be only a fragment of its pathway.

reaction | equation | compartment | EC | gene rule | PMID
RXNQT-4300 | NAD + Glycine + L-Cysteine -> 3 H2O + L-Alanine + Nicotinamide + 2-carboxylate-4-methyl-5-beta-(ethyl adenosine 5-diphosphate) thiazole | cytosol_0 | - | GRMZM2G018375_T01.CDS or GRMZM2G018375_T02.CDS or GRMZM2G074097_T01.CDS | -
RXNQT-4301 | H2O + 2-carboxylate-4-methyl-5-beta-(ethyl adenosine 5-diphosphate) thiazole -> CO2 + 4-Methyl-5--2-phosphoethyl-thiazole + AMP + H+ | cytosol_0 | - | GRMZM2G018375_T01.CDS or GRMZM2G018375_T02.CDS or GRMZM2G074097_T01.CDS | -
RXNQT-4300 | NAD + Glycine + L-Cysteine -> 3 H2O + L-Alanine + Nicotinamide + 2-carboxylate-4-methyl-5-beta-(ethyl adenosine 5-diphosphate) thiazole | plastid_0 | - | GRMZM2G018375_T01.CDS or GRMZM2G018375_T02.CDS or GRMZM2G074097_T01.CDS | -
RXNQT-4301 | H2O + 2-carboxylate-4-methyl-5-beta-(ethyl adenosine 5-diphosphate) thiazole -> CO2 + 4-Methyl-5--2-phosphoethyl-thiazole + AMP + H+ | plastid_0 | - | GRMZM2G018375_T01.CDS or GRMZM2G018375_T02.CDS or GRMZM2G074097_T01.CDS | -
RXNQT-4300 | NAD + Glycine + L-Cysteine -> 3 H2O + L-Alanine + Nicotinamide + 2-carboxylate-4-methyl-5-beta-(ethyl adenosine 5-diphosphate) thiazole | mitochondria_0 | - | GRMZM2G018375_T01.CDS or GRMZM2G018375_T02.CDS or GRMZM2G074097_T01.CDS | -
RXNQT-4301 | H2O + 2-carboxylate-4-methyl-5-beta-(ethyl adenosine 5-diphosphate) thiazole -> CO2 + 4-Methyl-5--2-phosphoethyl-thiazole + AMP + H+ | mitochondria_0 | - | GRMZM2G018375_T01.CDS or GRMZM2G018375_T02.CDS or GRMZM2G074097_T01.CDS | -

Genes: GRMZM2G018375_T01.CDS, GRMZM2G018375_T02.CDS, GRMZM2G074097_T01.CDS

Subsystem: thiazole biosynthesis III (eukaryotes)